Pathway: Fatty acid metabolism - Halorhabdus sp. CBA1104
KEGG pathway hala01212
Organism: Halorhabdus sp. CBA1104 (Prokaryotes > Archaea > Methanobacteriota > Halorhabdus)
The steps and any description are KEGG's general ones. This genome's genes are matched to them by orthology.
Class: Pathway map

## Reactions
  Acetoacetyl-[acp] => (3R)-3-Hydroxybutanoyl-[acyl-carrier protein]. (3R)-3-Hydroxybutanoyl-[acyl-carrier protein] + NADP+ <=> Acetoacetyl-[acp] + NADPH + H+ (R04533, EC 1.1.1.100). Catalysed by 3-oxoacyl-[acyl-carrier protein] reductase: Hrd1104_10815, Hrd1104_11375.
  3-Oxohexanoyl-[acp] => (3R)-3-Hydroxyhexanoyl-[acyl-carrier protein]. (3R)-3-Hydroxyhexanoyl-[acyl-carrier protein] + NADP+ <=> 3-Oxohexanoyl-[acp] + NADPH + H+ (R04953, EC 1.1.1.100). Catalysed by 3-oxoacyl-[acyl-carrier protein] reductase: Hrd1104_10815, Hrd1104_11375.
  3-Oxooctanoyl-[acp] => (3R)-3-Hydroxyoctanoyl-[acyl-carrier protein]. (3R)-3-Hydroxyoctanoyl-[acyl-carrier protein] + NADP+ <=> 3-Oxooctanoyl-[acp] + NADPH + H+ (R04536, EC 1.1.1.100). Catalysed by 3-oxoacyl-[acyl-carrier protein] reductase: Hrd1104_10815, Hrd1104_11375.
  3-Oxodecanoyl-[acp] => (3R)-3-Hydroxydecanoyl-[acyl-carrier protein]. (3R)-3-Hydroxydecanoyl-[acyl-carrier protein] + NADP+ <=> 3-Oxodecanoyl-[acp] + NADPH (R04534, EC 1.1.1.100). Catalysed by 3-oxoacyl-[acyl-carrier protein] reductase: Hrd1104_10815, Hrd1104_11375.
  3-Oxododecanoyl-[acp] => (3R)-3-Hydroxydodecanoyl-[acyl-carrier protein]. (3R)-3-Hydroxydodecanoyl-[acyl-carrier protein] + NADP+ <=> 3-Oxododecanoyl-[acp] + NADPH + H+ (R04964, EC 1.1.1.100). Catalysed by 3-oxoacyl-[acyl-carrier protein] reductase: Hrd1104_10815, Hrd1104_11375.
  3-Oxotetradecanoyl-[acp] => (3R)-3-Hydroxytetradecanoyl-[acyl-carrier protein]. (3R)-3-Hydroxytetradecanoyl-[acyl-carrier protein] + NADP+ <=> 3-Oxotetradecanoyl-[acp] + NADPH + H+ (R04566, EC 1.1.1.100). Catalysed by 3-oxoacyl-[acyl-carrier protein] reductase: Hrd1104_10815, Hrd1104_11375.
  3-Oxohexadecanoyl-[acp] => (3R)-3-Hydroxypalmitoyl-[acyl-carrier protein]. (3R)-3-Hydroxypalmitoyl-[acyl-carrier protein] + NADP+ <=> 3-Oxohexadecanoyl-[acp] + NADPH + H+ (R04543, EC 1.1.1.100). Catalysed by 3-oxoacyl-[acyl-carrier protein] reductase: Hrd1104_10815, Hrd1104_11375.
  3-Oxohexanoyl-CoA <=> Butanoyl-CoA + Acetyl-CoA. Acetyl-CoA + Butanoyl-CoA <=> CoA + 3-Oxohexanoyl-CoA (R01177, EC 2.3.1.9). Catalysed by acetyl-CoA C-acetyltransferase: Hrd1104_04330.
  Acetoacetyl-CoA <=> Acetyl-CoA. 2 Acetyl-CoA <=> CoA + Acetoacetyl-CoA (R00238, EC 2.3.1.9). Catalysed by acetyl-CoA C-acetyltransferase: Hrd1104_04330.
  3-Oxostearoyl-[acp] => (3R)-3-Hydroxyoctadecanoyl-[acyl-carrier protein]. 3-Oxostearoyl-[acp] + NADPH + H+ <=> (3R)-3-Hydroxyoctadecanoyl-[acyl-carrier protein] + NADP+ (R07763, EC 1.1.1.100). Catalysed by 3-oxoacyl-[acyl-carrier protein] reductase: Hrd1104_10815, Hrd1104_11375.
